One subsystem of AGORA2 Bacillus cereus VD131, a genome-scale metabolic model of Bacillus cereus VD131, version 2.01: 12 reactions and 16 genes.

1. acyl-carrier protein synthase, EC 2.7.8.7
   apoprotein + CoA -> acyl carrier protein + H+ + adenosine 3,5-bismonophosphate(4-)  (cytosol)
   Genes: IIS_RS06120

2. ATP:Pantothenate 4-Phosphotransferase, EC 2.7.1.33
   ATP + pantetheine <-> ADP + H+ + Pantetheine 4-phosphate  (cytosol)
   Genes: 1053232.3.3065_8.peg or 1053232.3.39_9.peg

3. Phosphopantetheine Adenylyltransferase (Ec 2.7.7.3)
   ATP + H+ + Pantetheine 4-phosphate -> Dephospho-CoA + Diphosphate  (cytosol)
   Genes: 1053232.3.362_16.peg or 1053232.3.4164_15.peg

4. Dephospho Coenzyme A Kinase, EC 2.7.1.24
   ATP + Dephospho-CoA -> ADP + CoA + H+  (cytosol)
   Genes: 1053232.3.4850_12.peg

5. 2 dehydropantoate formaldehyde lyase 3 methyl 2 oxobutanoate forming
   2-Dehydropantoate <-> 3-methyl-2-oxobutanoate + formaldehyde  (cytosol)
   Genes: IIS_RS06475

6. 3-methyl-2-oxobutanoate hydroxymethyltransferase, EC 2.1.2.11
   3-methyl-2-oxobutanoate + H2O + 5,10-Methylenetetrahydrofolate -> 2-Dehydropantoate + 5,6,7,8-Tetrahydrofolate  (cytosol)
   Genes: 1053232.3.1737.peg

7. 2-dehydropantoate 2-reductase, EC 1.1.1.169
   2-Dehydropantoate + H+ + NADPH -> NADP+ + (R)-Pantoate  (cytosol)
   Genes: 1053232.3.2007.peg or 1053232.3.4155.peg or 1053232.3.5563.peg

8. pantothenate synthase, EC 6.3.2.1
   beta-alanine + ATP + (R)-Pantoate -> AMP + H+ + (R)-Pantothenate + Diphosphate  (cytosol)
   Genes: 1053232.3.1738.peg

9. Pantothenate Kinase, EC 2.7.1.33
   ATP + (R)-Pantothenate -> D-4-Phosphopantothenate + ADP + H+  (cytosol)
   Genes: 1053232.3.3065_8.peg or 1053232.3.39_9.peg

10. Phosphopantothenate-Cysteine Ligase, EC 6.3.2.-, 6.3.2.5
   D-4-Phosphopantothenate + ATP + L-cysteine -> N-((R)-4-Phosphopantothenoyl)-L-cysteine + AMP + H+ + Diphosphate  (cytosol)
   Genes: IIS_RS25045 or IIS_RS20160

11. Phosphopantothenoylcysteine Decarboxylase, EC 4.1.1.36
   N-((R)-4-Phosphopantothenoyl)-L-cysteine + H+ -> CO2 + Pantetheine 4-phosphate  (cytosol)
   Genes: 1053232.3.4103.peg

12. (R)-4-Phosphopantothenate:L-Cysteine Ligase Ec:6.3.2.5
   D-4-Phosphopantothenate + CTP + L-cysteine -> N-((R)-4-Phosphopantothenoyl)-L-cysteine + CMP + H+ + Diphosphate  (cytosol)
   Genes: 1053232.3.3086.peg or 1053232.3.4103.peg

Genes: IIS_RS06475, IIS_RS06120, 1053232.3.4850_12.peg, 1053232.3.2007.peg, 1053232.3.4155.peg, 1053232.3.5563.peg, 1053232.3.1737.peg, 1053232.3.1738.peg, 1053232.3.3065_8.peg, 1053232.3.39_9.peg, 1053232.3.4103.peg, IIS_RS25045, IIS_RS20160, 1053232.3.362_16.peg, 1053232.3.4164_15.peg, 1053232.3.3086.peg

Subsystem: CoA synthesis